One subsystem of Path2Models BMID000000141368, a genome-scale metabolic model of Pelodictyon phaeoclathratiforme (strain DSM 5477 / BU-1): 16 reactions and 32 genes.
The model assigns no subsystems; reactions are grouped by the KEGG pathway of their KEGG reaction, so a group may be only a fragment of its pathway. Arrows are two-way because the pipeline did not curate directions.

reaction | equation | compartment | EC | gene rule | PMID
D-fructose-1,6-bisphosphate D-glyceraldehyde-3-phosphate-lyase (glycerone-phosphate-forming) | D-fructofuranose 1,6-bisphosphate(4-) <-> D-glyceraldehyde 3-phosphate + glycerone phosphate | intracellular | 4.1.2.13 | Ppha_1362 or MetaCyc_GHBF_2798_MONOMER or MetaCyc_GHBF_1390_MONOMER or MetaCyc_GHBF_2380_MONOMER | -
Sedoheptulose-7-phosphate:D-glyceraldehyde-3-phosphate glycolaldehyde transferase | sedoheptulose 7-phosphate(2-) + D-glyceraldehyde 3-phosphate <-> D-xylulose 5-phosphate(2-) + D-ribose 5-phosphate | intracellular | 2.2.1.1 | Ppha_1173 or Ppha_1190 or MetaCyc_GHBF_1198_MONOMER or MetaCyc_GHBF_1217_MONOMER | -
ATP:D-ribose-5-phosphate diphosphotransferase | H(+) + AMP + 5-phosphoribosyl diphosphate <-> ATP + D-ribose 5-phosphate | intracellular | 2.7.6.1 | Ppha_1642 or MetaCyc_GHBF_1673_MONOMER | -
D-ribose-5-phosphate aldose-ketose-isomerase | D-ribulose 5-phosphate(2-) <-> D-ribose 5-phosphate | intracellular | 5.3.1.20, 5.3.1.6 | Ppha_1359 or MetaCyc_GHBF_1387_MONOMER | -
D-Ribulose-5-phosphate 3-epimerase | D-xylulose 5-phosphate(2-) <-> D-ribulose 5-phosphate(2-) | intracellular | 5.1.3.1 | Ppha_0651 or MetaCyc_GHBF_665_MONOMER | -
6-phospho-D-gluconate:NADP+ 2-oxidoreductase (decarboxylating) | CO(2) + D-ribulose 5-phosphate(2-) + NADPH <-> 6-phosphonatooxy-D-gluconate + NADP(+) | intracellular | 1.1.1.-, 1.1.1.44 | Ppha_2484 or MetaCyc_GHBF_2530_MONOMER | -
6-Phospho-D-glucono-1,5-lactone lactonohydrolase | H2O + 6-O-phosphono-D-glucono-1,5-lactone <-> H(+) + 6-phosphonatooxy-D-gluconate | intracellular | 3.1.1.31 | Ppha_2482 or MetaCyc_GHBF_2528_MONOMER | -
D-glucose-6-phosphate:NADP+ 1-oxidoreductase | H(+) + 6-O-phosphono-D-glucono-1,5-lactone + NADPH <-> NADP(+) + beta-D-glucose 6-phosphate(2-) | intracellular | 1.1.1.49 | Ppha_2483 or MetaCyc_GHBF_2529_MONOMER | -
alpha-D-Glucose 6-phosphate ketol-isomerase | alpha-D-glucose 6-phosphate(2-) <-> beta-D-glucose 6-phosphate(2-) | intracellular | 5.1.3.15, 5.3.1.9 | Ppha_1515 | -
D-Fructose 6-phosphate:D-glyceraldehyde-3-phosphate glycolaldehyde transferase | D-xylulose 5-phosphate(2-) + D-erythrose 4-phosphate(2-) <-> D-glyceraldehyde 3-phosphate + beta-D-fructofuranose 6-phosphate(2-) | intracellular | 2.2.1.1 | Ppha_1173 or Ppha_1190 or MetaCyc_GHBF_1198_MONOMER or MetaCyc_GHBF_1217_MONOMER | -
sedoheptulose-7-phosphate:D-glyceraldehyde-3-phosphate glyceronetransferase | D-erythrose 4-phosphate(2-) + beta-D-fructofuranose 6-phosphate(2-) <-> sedoheptulose 7-phosphate(2-) + D-glyceraldehyde 3-phosphate | intracellular | 2.2.1.2 | Ppha_2875 or MetaCyc_GHBF_2928_MONOMER | -
D-Xylulose 5-phosphate D-glyceraldehyde-3-phosphate-lyase (adding phosphate; acetyl-phosphate-forming) | H2O + acetyl phosphate(2-) + D-glyceraldehyde 3-phosphate <-> D-xylulose 5-phosphate(2-) + phosphate | intracellular | 4.1.2.22, 4.1.2.9 | Ppha_1914 or MetaCyc_GHBF_1953_MONOMER | -
ATP:D-fructose-6-phosphate 1-phosphotransferase | H(+) + D-fructofuranose 1,6-bisphosphate(4-) + ADP <-> ATP + beta-D-fructofuranose 6-phosphate(2-) | intracellular | 2.7.1.11 | Ppha_0717 or Ppha_1461 or Ppha_2207 or MetaCyc_GHBF_731_MONOMER or MetaCyc_GHBF_1489_MONOMER | -
D-Fructose-1,6-bisphosphate 1-phosphohydrolase | H2O + D-fructofuranose 1,6-bisphosphate(4-) <-> beta-D-fructofuranose 6-phosphate(2-) + phosphate | intracellular | 3.1.3.11 | Ppha_2207 or Ppha_0717 or Ppha_1461 or MetaCyc_GHBF_2251_MONOMER | -
alpha-D-Glucose 6-phosphate ketol-isomerase | beta-D-fructofuranose 6-phosphate(2-) <-> alpha-D-glucose 6-phosphate(2-) | intracellular | 5.3.1.9 | Ppha_1515 or MetaCyc_GHBF_1544_MONOMER | -
ADP:D-fructose-6-phosphate 1-phosphotransferase | H(+) + AMP + D-fructofuranose 1,6-bisphosphate(4-) <-> ADP + beta-D-fructofuranose 6-phosphate(2-) | intracellular | 2.7.1.146 | Ppha_0717 or Ppha_1461 or Ppha_2207 | -

Genes: Ppha_1362, MetaCyc_GHBF_2798_MONOMER, MetaCyc_GHBF_1390_MONOMER, MetaCyc_GHBF_2380_MONOMER, Ppha_0717, Ppha_1461, Ppha_2207, MetaCyc_GHBF_731_MONOMER, MetaCyc_GHBF_1489_MONOMER, MetaCyc_GHBF_2251_MONOMER, Ppha_1515, MetaCyc_GHBF_1544_MONOMER, Ppha_1642, MetaCyc_GHBF_1673_MONOMER, Ppha_1173, Ppha_1190, MetaCyc_GHBF_1198_MONOMER, MetaCyc_GHBF_1217_MONOMER, Ppha_1359, MetaCyc_GHBF_1387_MONOMER, Ppha_0651, MetaCyc_GHBF_665_MONOMER, Ppha_2484, MetaCyc_GHBF_2530_MONOMER, Ppha_2482, MetaCyc_GHBF_2528_MONOMER, Ppha_2483, MetaCyc_GHBF_2529_MONOMER, Ppha_2875, MetaCyc_GHBF_2928_MONOMER, Ppha_1914, MetaCyc_GHBF_1953_MONOMER

Subsystem: Pentose phosphate pathway